Pathway: Carbon metabolism - Salicibibacter halophilus
KEGG pathway sale01200
Organism: Salicibibacter halophilus (Prokaryotes > Bacteria > Bacilli > Salicibibacter)
Projected from a reference pathway through KEGG orthologs, so not all of it need apply to this organism.
Class: Pathway map

Pentose phosphate pathway, non-oxidative phase, fructose-6P => ribose-5P (module M00007, complete in this genome)
(1) D-Fructose 6-phosphate + D-Glyceraldehyde 3-phosphate <=> D-Erythrose 4-phosphate + D-Xylulose 5-phosphate (R01067, EC 2.2.1.1). Catalysed by transketolase: tkt (EPH95_02195).
(2) D-Erythrose 4-phosphate + D-Fructose 6-phosphate <=> Sedoheptulose 7-phosphate + D-Glyceraldehyde 3-phosphate. Sedoheptulose 7-phosphate + D-Glyceraldehyde 3-phosphate <=> D-Erythrose 4-phosphate + D-Fructose 6-phosphate (R08575, EC 2.2.1.2). Catalysed by transaldolase: fsa (EPH95_11640).
(3) Sedoheptulose 7-phosphate + D-Glyceraldehyde 3-phosphate <=> D-Ribose 5-phosphate + D-Xylulose 5-phosphate (R01641, EC 2.2.1.1). Catalysed by transketolase: tkt.
(4) D-Xylulose 5-phosphate <=> D-Ribulose 5-phosphate. D-Ribulose 5-phosphate <=> D-Xylulose 5-phosphate (R01529, EC 5.1.3.1). Catalysed by ribulose-phosphate 3-epimerase: EPH95_04675.
(5) D-Ribulose 5-phosphate <=> D-Ribose 5-phosphate. D-Ribose 5-phosphate <=> D-Ribulose 5-phosphate (R01056, EC 5.3.1.6). Catalysed by ribose 5-phosphate isomerase A: rpiA (EPH95_16420); ribose 5-phosphate isomerase B: rpiB (EPH95_11705).

Glyoxylate cycle (module M00012, complete in this genome)
(1) Acetyl-CoA + Oxaloacetate <=> Citrate. Citrate + CoA <=> Acetyl-CoA + H2O + Oxaloacetate (R00351, EC 2.3.3.1, 2.3.3.5). Catalysed by citrate synthase: EPH95_03390, mmgD (EPH95_17070); 2-methylcitrate synthase: citZ (EPH95_08105).
(2) Citrate => cis-Aconitate. Citrate <=> cis-Aconitate + H2O (R01325, EC 4.2.1.3). Catalysed by aconitate hydratase A / 2-methylisocitrate dehydratase: acnA (EPH95_02165), EPH95_13710.
(3) cis-Aconitate => Isocitrate. Isocitrate <=> cis-Aconitate + H2O (R01900, EC 4.2.1.3). Catalysed by aconitate hydratase A / 2-methylisocitrate dehydratase: acnA, EPH95_13710.
(4) Isocitrate => Glyoxylate. Isocitrate <=> Succinate + Glyoxylate (R00479, EC 4.1.3.1). Catalysed by isocitrate/methylisocitrate lyase: aceA (EPH95_07815).
(5) Acetyl-CoA + Glyoxylate <=> (S)-Malate. (S)-Malate + CoA <=> Acetyl-CoA + H2O + Glyoxylate (R00472, EC 2.3.3.9). Catalysed by malate synthase: EPH95_07795.
(6) (S)-Malate <=> Oxaloacetate. (S)-Malate + NAD+ <=> Oxaloacetate + NADH + H+ (R00342, EC 1.1.1.37). Catalysed by malate dehydrogenase: mdh (EPH95_08095).

Citrate cycle, first carbon oxidation, oxaloacetate => 2-oxoglutarate (module M00010, complete in this genome)
(1) Oxaloacetate + Acetyl-CoA <=> Citrate. Reaction R00351 (EPH95_03390, mmgD, citZ), as in step 1 of module M00012.
(2) Citrate => Isocitrate. Reaction R01325 (acnA, EPH95_13710), as in step 2 of module M00012. Then: Reaction R01900 (acnA, EPH95_13710), as in step 3 of module M00012. Alternatively: Citrate <=> Isocitrate (R01324, EC 4.2.1.3). Catalysed by aconitate hydratase A / 2-methylisocitrate dehydratase: acnA, EPH95_13710.
(3) Isocitrate => 2-Oxoglutarate. Isocitrate + NADP+ <=> Oxalosuccinate + NADPH + H+ (R01899, EC 1.1.1.42). Catalysed by isocitrate dehydrogenase: EPH95_08100. Then: Oxalosuccinate <=> 2-Oxoglutarate + CO2 (R00268, EC 1.1.1.42). Catalysed by isocitrate dehydrogenase: EPH95_08100. Alternatively: Isocitrate + NADP+ <=> 2-Oxoglutarate + CO2 + NADPH + H+ (R00267, EC 1.1.1.42). Catalysed by isocitrate dehydrogenase: EPH95_08100.

Cysteine biosynthesis, serine => cysteine (module M00021, complete in this genome)
(1) L-Serine => O-Acetyl-L-serine. L-Serine + Acetyl-CoA <=> O-Acetyl-L-serine + CoA (R00586, EC 2.3.1.30). Catalysed by serine O-acetyltransferase: cysE (EPH95_10270).
(2) O-Acetyl-L-serine + Hydrogen sulfide => L-Cysteine. O-Acetyl-L-serine + Hydrogen sulfide <=> L-Cysteine + Acetate (R00897, EC 2.5.1.47). Catalysed by cysteine synthase: cysK (EPH95_08495), cysK (EPH95_10425).

Reductive pentose phosphate cycle (Calvin cycle) (module M00165, partly present)
(1) CO2 + D-Ribulose 1,5-bisphosphate => 3-Phospho-D-glycerate. Reaction R00024. No gene is listed for this step.
(2) 3-Phospho-D-glycerate <=> 3-Phospho-D-glyceroyl phosphate. ATP + 3-Phospho-D-glycerate <=> ADP + 3-Phospho-D-glyceroyl phosphate (R01512, EC 2.7.2.3). Catalysed by phosphoglycerate kinase: EPH95_12435.
(3) 3-Phospho-D-glyceroyl phosphate <=> D-Glyceraldehyde 3-phosphate. D-Glyceraldehyde 3-phosphate + Orthophosphate + NAD+ <=> 3-Phospho-D-glyceroyl phosphate + NADH + H+ (R01061, EC 1.2.1.12, 1.2.1.59). Catalysed by glyceraldehyde 3-phosphate dehydrogenase (phosphorylating): gap (EPH95_12430); glyceraldehyde-3-phosphate dehydrogenase (NAD(P)+) (phosphorylating): EPH95_07985. Alternatively: D-Glyceraldehyde 3-phosphate + Orthophosphate + NADP+ <=> 3-Phospho-D-glyceroyl phosphate + NADPH + H+ (R01063, EC 1.2.1.59). Catalysed by glyceraldehyde-3-phosphate dehydrogenase (NAD(P)+) (phosphorylating): EPH95_07985.
(4) D-Glyceraldehyde 3-phosphate <=> Glycerone phosphate (R01015, EC 5.3.1.1). Catalysed by triosephosphate isomerase (TIM): EPH95_12440.
(5) D-Glyceraldehyde 3-phosphate + Glycerone phosphate <=> D-Fructose 1,6-bisphosphate. D-Fructose 1,6-bisphosphate <=> Glycerone phosphate + D-Glyceraldehyde 3-phosphate (R01068, EC 4.1.2.13). Catalysed by fructose-bisphosphate aldolase, class I: EPH95_03635.
(6) D-Fructose 1,6-bisphosphate => D-Fructose 6-phosphate. D-Fructose 1,6-bisphosphate + H2O <=> D-Fructose 6-phosphate + Orthophosphate (R00762, EC 3.1.3.11). Catalysed by fructose-1,6-bisphosphatase II: glpX (EPH95_09120), glpX (EPH95_11650).
(7) D-Fructose 6-phosphate + D-Glyceraldehyde 3-phosphate <=> D-Erythrose 4-phosphate + D-Xylulose 5-phosphate. Reaction R01067 (tkt), as in step 1 of module M00007.
(8) D-Erythrose 4-phosphate + Glycerone phosphate => Sedoheptulose 1,7-bisphosphate. Sedoheptulose 1,7-bisphosphate <=> Glycerone phosphate + D-Erythrose 4-phosphate (R01829, EC 4.1.2.13). Catalysed by fructose-bisphosphate aldolase, class I: EPH95_03635.
(9) From the product of step 7: D-Erythrose 4-phosphate + D-Fructose 6-phosphate <=> Sedoheptulose 7-phosphate + D-Glyceraldehyde 3-phosphate. Reaction R08575 (fsa), as in step 2 of module M00007.
(10) From the product of step 8: Sedoheptulose 1,7-bisphosphate => Sedoheptulose 7-phosphate. Reaction R01845. No gene is listed for this step.
(11) Sedoheptulose 7-phosphate + D-Glyceraldehyde 3-phosphate <=> D-Ribose 5-phosphate + D-Xylulose 5-phosphate. Reaction R01641 (tkt), as in step 3 of module M00007.
(12) D-Ribose 5-phosphate <=> D-Ribulose 5-phosphate. Reaction R01056 (rpiA, rpiB), as in step 5 of module M00007.
(13) From the product of step 11: D-Xylulose 5-phosphate <=> D-Ribulose 5-phosphate. Reaction R01529 (EPH95_04675), as in step 4 of module M00007.
(14) D-Ribulose 5-phosphate => D-Ribulose 1,5-bisphosphate. Reaction R01523. No gene is listed for this step.

Glycolysis (Embden-Meyerhof pathway), glucose => pyruvate (module M00001, partly present)
(1) alpha-D-Glucose => alpha-D-Glucose 6-phosphate. ATP + alpha-D-Glucose <=> ADP + alpha-D-Glucose 6-phosphate (R01786, EC 2.7.1.2). Catalysed by glucokinase: EPH95_00425, EPH95_08365, EPH95_12725.
(2) alpha-D-Glucose 6-phosphate <=> D-Fructose 6-phosphate (R13199, EC 5.3.1.9). Catalysed by glucose-6-phosphate isomerase: EPH95_08855.
(3) D-Fructose 6-phosphate => D-Fructose 1,6-bisphosphate. ATP + D-Fructose 6-phosphate <=> ADP + D-Fructose 1,6-bisphosphate (R00756, EC 2.7.1.11). Catalysed by 6-phosphofructokinase 1: pfkA (EPH95_08120).
(4) D-Fructose 1,6-bisphosphate <=> Glycerone phosphate + D-Glyceraldehyde 3-phosphate. Reaction R01068 (EPH95_03635), as in step 5 of module M00165.
(5) Glycerone phosphate <=> D-Glyceraldehyde 3-phosphate. Reaction R01015 (EPH95_12440), as in step 4 of module M00165.
(6) D-Glyceraldehyde 3-phosphate <=> 3-Phospho-D-glyceroyl phosphate. Reaction R01061 (gap, EPH95_07985), as in step 3 of module M00165. Alternatively: Reaction R01063 (EPH95_07985), as in step 3 of module M00165.
(7) 3-Phospho-D-glyceroyl phosphate <=> 3-Phospho-D-glycerate. Reaction R01512 (EPH95_12435), as in step 2 of module M00165.
(8) 3-Phospho-D-glycerate <=> 2-Phospho-D-glycerate. 2-Phospho-D-glycerate <=> 3-Phospho-D-glycerate (R01518, EC 5.4.2.11, 5.4.2.12). Catalysed by 2,3-bisphosphoglycerate-independent phosphoglycerate mutase: EPH95_12445; 2,3-bisphosphoglycerate-dependent phosphoglycerate mutase: EPH95_16780.
(9) 2-Phospho-D-glycerate <=> Phosphoenolpyruvate. 2-Phospho-D-glycerate <=> Phosphoenolpyruvate + H2O (R00658, EC 4.2.1.11). Catalysed by enolase 1/2/3: EPH95_12450.
(10) Phosphoenolpyruvate => Pyruvate. Reaction R00200. No gene is listed for this step.

Citrate cycle (TCA cycle, Krebs cycle) (module M00009, partly present)
(1) Acetyl-CoA + Oxaloacetate <=> Citrate. Reaction R00351 (EPH95_03390, mmgD, citZ), as in step 1 of module M00012.
(2) Citrate => Isocitrate. Reaction R01325 (acnA, EPH95_13710), as in step 2 of module M00012. Then: Reaction R01900 (acnA, EPH95_13710), as in step 3 of module M00012. Alternatively: Reaction R01324 (acnA, EPH95_13710), as in step 2 of module M00010.
(3) Isocitrate => 2-Oxoglutarate. Reaction R01899 (EPH95_08100), as in step 3 of module M00010. Then: Reaction R00268 (EPH95_08100), as in step 3 of module M00010. Alternatively: Reaction R00267 (EPH95_08100), as in step 3 of module M00010.
(4) 2-Oxoglutarate + Enzyme N6-(lipoyl)lysine => [Dihydrolipoyllysine-residue succinyltransferase] S-succinyldihydrolipoyllysine. Reaction R00621 then R03316 or R01700. No gene is listed for this step.
(5) [Dihydrolipoyllysine-residue succinyltransferase] S-succinyldihydrolipoyllysine => Succinyl-CoA + Enzyme N6-(dihydrolipoyl)lysine. Succinyl-CoA + Enzyme N6-(dihydrolipoyl)lysine <=> CoA + [Dihydrolipoyllysine-residue succinyltransferase] S-succinyldihydrolipoyllysine (R02570, EC 2.3.1.61). Catalysed by 2-oxoglutarate dehydrogenase E2 component (dihydrolipoamide succinyltransferase): odhB (EPH95_01595).
(6) Enzyme N6-(dihydrolipoyl)lysine => Enzyme N6-(lipoyl)lysine. Enzyme N6-(dihydrolipoyl)lysine + NAD+ <=> Enzyme N6-(lipoyl)lysine + NADH + H+ (R07618, EC 1.8.1.4). Catalysed by dihydrolipoyl dehydrogenase: lpdA (EPH95_00750), lpdA (EPH95_05205).
(7) Succinyl-CoA <=> Succinate. ATP + Succinate + CoA <=> ADP + Orthophosphate + Succinyl-CoA (R00405, EC 6.2.1.5). Catalysed by succinyl-CoA synthetase alpha subunit: sucD (EPH95_03235); succinyl-CoA synthetase beta subunit: EPH95_03240. Alternatively: Succinyl-CoA + Acetate <=> Acetyl-CoA + Succinate (R10343, EC 2.8.3.18). Catalysed by succinyl-CoA:acetate CoA-transferase: EPH95_09435.
(8) Succinate <=> Fumarate. Quinone + Succinate <=> Hydroquinone + Fumarate (R02164, EC 1.3.5.1). Catalysed by succinate dehydrogenase iron-sulfur subunit: sdhB (EPH95_07675), sdhB (EPH95_13920); succinate dehydrogenase cytochrome b subunit: EPH95_07685.
(9) Fumarate <=> (S)-Malate. (S)-Malate <=> Fumarate + H2O (R01082, EC 4.2.1.2). Catalysed by fumarate hydratase subunit alpha: EPH95_03490; fumarate hydratase subunit beta: EPH95_03315, EPH95_03485; fumarate hydratase, class II: fumC (EPH95_06425).
(10) (S)-Malate => Oxaloacetate. Reaction R00342 (mdh), as in step 6 of module M00012. Alternatively: (S)-Malate + Quinone <=> Oxaloacetate + Hydroquinone (R00361, EC 1.1.5.4). Catalysed by malate dehydrogenase (quinone): EPH95_09430, mqo (EPH95_10800).

Pentose phosphate pathway (Pentose phosphate cycle) (module M00004, partly present)
(1) beta-D-Glucose 6-phosphate => D-Glucono-1,5-lactone 6-phosphate. Reaction R02736 or R10907. No gene is listed for this step.
(2) D-Glucono-1,5-lactone 6-phosphate => 6-Phospho-D-gluconate. Reaction R02035. No gene is listed for this step.
(3) 6-Phospho-D-gluconate => D-Ribulose 5-phosphate. 6-Phospho-D-gluconate + NADP+ <=> D-Ribulose 5-phosphate + CO2 + NADPH + H+ (R01528, EC 1.1.1.44). Catalysed by 6-phosphogluconate dehydrogenase: gnd (EPH95_03785). Alternatively: 6-Phospho-D-gluconate + NAD+ <=> D-Ribulose 5-phosphate + CO2 + NADH + H+ (R10221, EC 1.1.1.343). Catalysed by 6-phosphogluconate dehydrogenase: gnd.
(4) D-Ribulose 5-phosphate <=> D-Xylulose 5-phosphate. Reaction R01529 (EPH95_04675), as in step 4 of module M00007.
(5) From the product of step 3: D-Ribulose 5-phosphate <=> D-Ribose 5-phosphate. Reaction R01056 (rpiA, rpiB), as in step 5 of module M00007.
(6) D-Ribose 5-phosphate + D-Xylulose 5-phosphate <=> Sedoheptulose 7-phosphate + D-Glyceraldehyde 3-phosphate. Reaction R01641 (tkt), as in step 3 of module M00007.
(7) Sedoheptulose 7-phosphate + D-Glyceraldehyde 3-phosphate <=> D-Erythrose 4-phosphate + D-Fructose 6-phosphate. Reaction R08575 (fsa), as in step 2 of module M00007.
(8) D-Erythrose 4-phosphate + D-Xylulose 5-phosphate <=> D-Fructose 6-phosphate + D-Glyceraldehyde 3-phosphate. Reaction R01067 (tkt), as in step 1 of module M00007.
(9) D-Fructose 6-phosphate <=> alpha-D-Glucose 6-phosphate. Reaction R13199 (EPH95_08855), as in step 2 of module M00001.
(10) alpha-D-Glucose 6-phosphate <=> beta-D-Glucose 6-phosphate (R02739, EC 5.3.1.9). Catalysed by glucose-6-phosphate isomerase: EPH95_08855.

Methylcitrate cycle (module M00982, partly present)
(1) Oxaloacetate + Propanoyl-CoA <=> 2-Methylcitrate. 2-Methylcitrate + CoA <=> Propanoyl-CoA + Oxaloacetate + H2O (R00931, EC 2.3.3.5). Catalysed by 2-methylcitrate synthase: citZ.
(2) 2-Methylcitrate => 2-Methyl-trans-aconitate. Reaction R11263. No gene is listed for this step.
(3) 2-Methyl-trans-aconitate <=> (Z)-But-2-ene-1,2,3-tricarboxylate (R11264, EC 5.3.3.-). Catalysed by 2-methylaconitate isomerase: EPH95_06950.
* Alternative to steps 2-3: 2-Methylcitrate => (Z)-But-2-ene-1,2,3-tricarboxylate. 2-Methylcitrate <=> (Z)-But-2-ene-1,2,3-tricarboxylate + H2O (R04424, EC 4.2.1.79). Catalysed by 2-methylcitrate dehydratase: EPH95_17075.
(4) (Z)-But-2-ene-1,2,3-tricarboxylate <=> (2S,3R)-3-Hydroxybutane-1,2,3-tricarboxylate. (2S,3R)-3-Hydroxybutane-1,2,3-tricarboxylate <=> (Z)-But-2-ene-1,2,3-tricarboxylate + H2O (R04425, EC 4.2.1.99). Catalysed by aconitate hydratase A / 2-methylisocitrate dehydratase: acnA, EPH95_13710.
(5) (2S,3R)-3-Hydroxybutane-1,2,3-tricarboxylate <=> Succinate. (2S,3R)-3-Hydroxybutane-1,2,3-tricarboxylate <=> Pyruvate + Succinate (R00409, EC 4.1.3.30). Catalysed by isocitrate/methylisocitrate lyase: aceA; methylisocitrate lyase: prpB (EPH95_17080), EPH95_17150.
(6) Succinate <=> Fumarate. Reaction R02164 (sdhB, EPH95_07685), as in step 8 of module M00009.
(7) Fumarate <=> (S)-Malate. Reaction R01082 (EPH95_03490, EPH95_03315, EPH95_03485, fumC), as in step 9 of module M00009.
(8) (S)-Malate => Oxaloacetate. Reaction R00342 (mdh), as in step 6 of module M00012. Alternatively: Reaction R00361 (EPH95_09430, mqo), as in step 10 of module M00009.

Semi-phosphorylative Entner-Doudoroff pathway, gluconate => glycerate-3P (module M00308, partly present)
(1) D-Gluconic acid => 2-Dehydro-3-deoxy-D-gluconate. Reaction R01538. No gene is listed for this step.
(2) 2-Dehydro-3-deoxy-D-gluconate => 2-Dehydro-3-deoxy-6-phospho-D-gluconate. ATP + 2-Dehydro-3-deoxy-D-gluconate <=> ADP + 2-Dehydro-3-deoxy-6-phospho-D-gluconate (R01541, EC 2.7.1.45). Catalysed by 2-dehydro-3-deoxygluconokinase: EPH95_09805, EPH95_16405.
(3) 2-Dehydro-3-deoxy-6-phospho-D-gluconate <=> D-Glyceraldehyde 3-phosphate + Pyruvate (R05605, EC 4.1.2.14). Catalysed by 2-dehydro-3-deoxyphosphogluconate aldolase / (4S)-4-hydroxy-2-oxoglutarate aldolase: EPH95_09800.
(4) D-Glyceraldehyde 3-phosphate <=> 3-Phospho-D-glyceroyl phosphate. Reaction R01061 (gap, EPH95_07985), as in step 3 of module M00165. Alternatively: Reaction R01063 (EPH95_07985), as in step 3 of module M00165.
(5) 3-Phospho-D-glyceroyl phosphate <=> 3-Phospho-D-glycerate. Reaction R01512 (EPH95_12435), as in step 2 of module M00165.

Glycine cleavage system (module M00621, partly present)
(1) Glycine + Lipoylprotein <=> [Protein]-S8-aminomethyldihydrolipoyllysine + CO2 (R03425, EC 1.4.4.2). Catalysed by glycine cleavage system P protein (glycine dehydrogenase) subunit 1: EPH95_00545.
(2) [Protein]-S8-aminomethyldihydrolipoyllysine + Tetrahydrofolate <=> Dihydrolipoylprotein + 5,10-Methylenetetrahydrofolate + Ammonia (R04125, EC 2.1.2.10). Catalysed by glycine cleavage system T protein (aminomethyltransferase): gcvT (EPH95_00540).
(3) Dihydrolipoylprotein => Lipoylprotein. Dihydrolipoylprotein + NAD+ <=> Lipoylprotein + NADH + H+ (R03815, EC 1.8.1.4). Catalysed by dihydrolipoyl dehydrogenase: lpdA.
(4) From the substrate of step 2: Glycine + Tetrahydrofolate => Ammonia + 5,10-Methylenetetrahydrofolate. Glycine + Tetrahydrofolate + NAD+ <=> 5,10-Methylenetetrahydrofolate + Ammonia + CO2 + NADH + H+ (R01221, EC 1.4.1.27). Catalysed by glycine cleavage system P protein (glycine dehydrogenase) subunit 1: EPH95_00545; dihydrolipoyl dehydrogenase: lpdA; glycine cleavage system T protein (aminomethyltransferase): gcvT; glycine cleavage system H protein: gcvH (EPH95_07840), gcvH (EPH95_09305).

Serine biosynthesis, glycerate-3P => serine (module M00020, partly present)
(1) 3-Phospho-D-glycerate => 3-Phosphonooxypyruvate. Reaction R01513. No gene is listed for this step.
(2) 3-Phosphonooxypyruvate => O-Phospho-L-serine. O-Phospho-L-serine + 2-Oxoglutarate <=> 3-Phosphonooxypyruvate + L-Glutamate (R04173, EC 2.6.1.52). Catalysed by phosphoserine aminotransferase: serC (EPH95_17840).
(3) O-Phospho-L-serine => L-Serine. O-Phospho-L-serine + H2O <=> L-Serine + Orthophosphate (R00582, EC 3.1.3.3). Catalysed by phosphoserine phosphatase: EPH95_01585.

Further reactions
* Acetyl-CoA => Malonyl-CoA. ATP + Acetyl-CoA + HCO3- <=> ADP + Orthophosphate + Malonyl-CoA (R00742, EC 6.4.1.2). Catalysed by acetyl-CoA carboxylase, biotin carboxylase subunit: accC (EPH95_07905), EPH95_17720; acetyl-CoA carboxylase carboxyl transferase subunit alpha: accA (EPH95_08125); acetyl-CoA carboxylase carboxyl transferase subunit beta: EPH95_08130; acetyl-CoA carboxylase biotin carboxyl carrier protein: EPH95_04250, accB (EPH95_07060), EPH95_07910, EPH95_17725.
* (S)-Methylmalonyl-CoA => (R)-Methylmalonyl-CoA. (R)-Methylmalonyl-CoA <=> (S)-Methylmalonyl-CoA (R02765, EC 5.1.99.1). Catalysed by methylmalonyl-CoA/ethylmalonyl-CoA epimerase: mce (EPH95_00795).
* Crotonoyl-CoA <=> (S)-3-Hydroxybutanoyl-CoA. (S)-3-Hydroxybutanoyl-CoA <=> Crotonoyl-CoA + H2O (R03026, EC 4.2.1.150). Catalysed by short-chain-enoyl-CoA hydratase: EPH95_03260, EPH95_03330, EPH95_04230, EPH95_13370.
* (S)-3-Hydroxybutanoyl-CoA <=> Acetoacetyl-CoA. (S)-3-Hydroxybutanoyl-CoA + NAD+ <=> Acetoacetyl-CoA + NADH + H+ (R01975, EC 1.1.1.35). Catalysed by 3-hydroxyacyl-CoA dehydrogenase: EPH95_09330.
* Acetoacetyl-CoA <=> Acetyl-CoA. 2 Acetyl-CoA <=> CoA + Acetoacetyl-CoA (R00238, EC 2.3.1.9). Catalysed by acetyl-CoA C-acetyltransferase: EPH95_02005, EPH95_03255, EPH95_03355, EPH95_04325, EPH95_04480, EPH95_11605, EPH95_16075.
* (2S)-Ethylmalonyl-CoA <=> (2R)-Ethylmalonyl-CoA (R09979, EC 5.1.99.1). Catalysed by methylmalonyl-CoA/ethylmalonyl-CoA epimerase: mce.
* Pyruvate => Oxaloacetate. ATP + Pyruvate + HCO3- <=> ADP + Orthophosphate + Oxaloacetate (R00344, EC 6.4.1.1). Catalysed by pyruvate carboxylase: pyc (EPH95_05130).
* Hydrogen peroxide => Oxygen. 2 Hydrogen peroxide <=> Oxygen + 2 H2O (R00009, EC 1.11.1.6). Catalysed by catalase: EPH95_02030, EPH95_05705, EPH95_08825.
* Glycine => L-Serine. 5,10-Methylenetetrahydrofolate + Glycine + H2O <=> Tetrahydrofolate + L-Serine (R00945, EC 2.1.2.1). Catalysed by glycine hydroxymethyltransferase: EPH95_11715.
* (S)-Malate <=> Pyruvate. (S)-Malate + NAD+ <=> Pyruvate + CO2 + NADH + H+ (R00214, EC 1.1.1.38). Catalysed by malate dehydrogenase (oxaloacetate-decarboxylating): EPH95_08135.
* Acetate => Acetyl-CoA. ATP + Acetate + CoA <=> AMP + Diphosphate + Acetyl-CoA (R00235, EC 6.2.1.1). Catalysed by acetyl-CoA synthetase: EPH95_06195, acsA (EPH95_07210), acsA (EPH95_08370), EPH95_15250.
* Formate + Tetrahydrofolate => 10-Formyltetrahydrofolate. Tetrahydrofolate + Formate + ATP <=> ADP + Orthophosphate + 10-Formyltetrahydrofolate (R00943, EC 6.3.4.3). Catalysed by formate--tetrahydrofolate ligase: EPH95_14775.
* 10-Formyltetrahydrofolate => 5,10-Methenyltetrahydrofolate. 5,10-Methenyltetrahydrofolate + H2O <=> 10-Formyltetrahydrofolate + H+ (R01655, EC 3.5.4.9). Catalysed by methylenetetrahydrofolate dehydrogenase (NADP+) / methenyltetrahydrofolate cyclohydrolase: folD (EPH95_00680).
* 5,10-Methenyltetrahydrofolate => 5,10-Methylenetetrahydrofolate. 5,10-Methylenetetrahydrofolate + NADP+ <=> 5,10-Methenyltetrahydrofolate + NADPH (R01220, EC 1.5.1.5). Catalysed by methylenetetrahydrofolate dehydrogenase (NADP+) / methenyltetrahydrofolate cyclohydrolase: folD.
* 5,10-Methylenetetrahydrofolate => 5-Methyltetrahydrofolate. 5-Methyltetrahydrofolate + NAD+ <=> 5,10-Methylenetetrahydrofolate + NADH + H+ (R07168, EC 1.5.1.54). Catalysed by methylenetetrahydrofolate reductase (NADH): EPH95_07850.
* Propanoyl-CoA => Propenoyl-CoA. Electron-transferring flavoprotein + Propanoyl-CoA <=> Reduced electron-transferring flavoprotein + Propenoyl-CoA (R04432, EC 1.3.8.1). Catalysed by butyryl-CoA dehydrogenase: EPH95_11610.
* 3-Oxopropanoate => Acetyl-CoA. 3-Oxopropanoate + CoA + NAD+ <=> Acetyl-CoA + CO2 + NADH + H+ (R00705, EC 1.2.1.18, 1.2.1.27). Catalysed by malonate-semialdehyde dehydrogenase (acetylating) / methylmalonate-semialdehyde dehydrogenase: EPH95_13720, EPH95_15270.
* 3-Oxopropanoate => Acetyl-CoA. 3-Oxopropanoate + CoA + NADP+ <=> Acetyl-CoA + CO2 + NADPH + H+ (R00706, EC 1.2.1.18). Catalysed by malonate-semialdehyde dehydrogenase (acetylating) / methylmalonate-semialdehyde dehydrogenase: EPH95_13720, EPH95_15270.
* D-arabino-Hex-3-ulose 6-phosphate <=> D-Fructose 6-phosphate (R05339, EC 5.3.1.27). Catalysed by 6-phospho-3-hexuloisomerase: hxlB (EPH95_16415).
* Oxaloacetate => Phosphoenolpyruvate. ATP + Oxaloacetate <=> ADP + Phosphoenolpyruvate + CO2 (R00341, EC 4.1.1.49). Catalysed by phosphoenolpyruvate carboxykinase (ATP): pckA (EPH95_08710).
* D-Ribose 5-phosphate <=> 5-Phospho-alpha-D-ribose 1-diphosphate. ATP + D-Ribose 5-phosphate <=> AMP + 5-Phospho-alpha-D-ribose 1-diphosphate (R01049, EC 2.7.6.1). Catalysed by ribose-phosphate pyrophosphokinase: EPH95_10570, EPH95_14360.
* 2-Oxoglutarate <=> L-Glutamate. L-Glutamate + NADP+ + H2O <=> 2-Oxoglutarate + Ammonia + NADPH + H+ (R00248, EC 1.4.1.3). Catalysed by glutamate dehydrogenase (NAD(P)+): EPH95_17420.
* Pyruvate => Acetyl-CoA. Pyruvate + CoA + NAD+ <=> Acetyl-CoA + CO2 + NADH + H+ (R00209, EC 1.2.1.104). Catalysed by pyruvate dehydrogenase E1 component subunit alpha: pdhA (EPH95_04200), pdhA (EPH95_05220); pyruvate dehydrogenase E1 component subunit beta: EPH95_04195, EPH95_05215; dihydrolipoyl dehydrogenase: lpdA; pyruvate dehydrogenase E2 component (dihydrolipoyllysine-residue acetyltransferase): EPH95_04190, EPH95_05210.
* Butanoyl-CoA => Crotonoyl-CoA. Butanoyl-CoA + FAD <=> FADH2 + Crotonoyl-CoA (R01175, EC 1.3.8.1). Catalysed by butyryl-CoA dehydrogenase: EPH95_11610.
* (S)-3-Hydroxybutanoyl-CoA <=> Acetoacetyl-CoA. (S)-3-Hydroxybutanoyl-CoA + NADP+ <=> Acetoacetyl-CoA + NADPH + H+ (R01976, EC 1.1.1.157). Catalysed by 3-hydroxybutyryl-CoA dehydrogenase: EPH95_03250, EPH95_03265, EPH95_03320, EPH95_14705.
* 2-Oxoglutarate => Succinyl-CoA. 2-Oxoglutarate + CoA + NAD+ <=> Succinyl-CoA + CO2 + NADH + H+ (R08549, EC 1.2.1.105). Catalysed by dihydrolipoyl dehydrogenase: lpdA; 2-oxoglutarate dehydrogenase E2 component (dihydrolipoamide succinyltransferase): odhB.
* alpha-D-Glucose 6-phosphate <=> beta-D-Fructose 6-phosphate (R02740, EC 5.3.1.9). Catalysed by glucose-6-phosphate isomerase: EPH95_08855.
* L-Serine => Ammonia + Pyruvate. L-Serine <=> Pyruvate + Ammonia (R00220, EC 4.3.1.19). Catalysed by threonine dehydratase: ilvA (EPH95_01420), eutB (EPH95_09820).
* Formate => CO2. Formate + NAD+ <=> H+ + CO2 + NADH (R00519, EC 1.17.1.9). Catalysed by formate dehydrogenase: EPH95_04750; formate dehydrogenase major subunit: EPH95_14115.
* D-Gluconic acid => 6-Phospho-D-gluconate. ATP + D-Gluconic acid <=> ADP + 6-Phospho-D-gluconate (R01737, EC 2.7.1.12). Catalysed by gluconokinase: EPH95_03790.
* Formaldehyde => Formate. Formaldehyde + NAD+ + H2O <=> Formate + NADH + H+ (R00604, EC 1.2.1.46). Catalysed by glutathione-independent formaldehyde dehydrogenase: fdhA (EPH95_11960).
* Formaldehyde => Formate. S-(Hydroxymethyl)glutathione + NAD+ <=> S-Formylglutathione + NADH + H+ (R06983, EC 1.1.1.284). Catalysed by S-(hydroxymethyl)glutathione dehydrogenase / alcohol dehydrogenase: EPH95_13450.

Modules complete in this genome
* Cysteine biosynthesis, serine => cysteine (M00021)
* Citrate cycle, first carbon oxidation, oxaloacetate => 2-oxoglutarate (M00010)
* Glyoxylate cycle (M00012)
* PRPP biosynthesis, ribose-5P => PRPP (M00005)
* Pentose phosphate pathway, non-oxidative phase, fructose-6P => ribose-5P (M00007)
* Pyruvate oxidation, pyruvate => acetyl-CoA (M00307)
